One subsystem of Serinicoccus-marinus (paromita98/RECONSTRUCTION-OF-GENOME-SCALE-METABOLIC-MODEL), a genome-scale metabolic model of Serinicoccus marinus: 8 reactions and 1 gene.

- H2O + Sucrose => D-Glucose + D-Fructose in the cytosol. sucrose glucohydrolase (EC 3.2.1.20), encoded by NZ_CP043808_1_2749588_2748077.
- D-Glucose + ATP => H+ + ADP + D-glucose-6-phosphate in the cytosol. ATP:D-glucose 6-phosphotransferase (EC 2.7.1.1, 2.7.1.2), no gene assigned.
- D-glucose-6-phosphate <=> D-fructose-6-phosphate in the cytosol. D-glucose-6-phosphate aldose-ketose-isomerase (EC 5.3.1.9), no gene assigned.
- beta-D-Glucose 6-phosphate <=> D-fructose-6-phosphate in the cytosol. beta-D-Glucose 6-phosphate ketol-isomerase (EC 5.3.1.9), no gene assigned.
- D-glucose-6-phosphate <=> beta-D-Glucose 6-phosphate in the cytosol. alpha-D-Glucose 6-phosphate ketol-isomerase (EC 5.3.1.9), no gene assigned.
- beta-D-Glucose + ATP => H+ + ADP + beta-D-Glucose 6-phosphate in the cytosol. ATP:beta-D-glucose 6-phosphotransferase (EC 2.7.1.1, 2.7.1.2), no gene assigned.
- ATP + ALPHA-D-GLUCOSE => H+ + ADP + 6-O-phosphonato-alpha-D-glucopyranose in the cytosol. ATP:alpha-D-glucose 6-phosphotransferase (EC 2.7.1.1, 2.7.1.2), no gene assigned.
- 6-O-phosphonato-alpha-D-glucopyranose <=> 6-O-phosphonato-beta-D-fructofuranose in the cytosol. alpha-D-Glucose 6-phosphate ketol-isomerase (EC 5.3.1.9), no gene assigned.

Subsystem: sucrose degradation III (sucrose invertase)